NADH to cytochrome bd oxidase electron transfer I in an organism or community that the file does not name
Subsystem of filtered-Reactions.tbl (DriesClose/Validation-PaRMMoSaHN), a genome-scale metabolic model of an organism or community that the file does not name. It holds 13 reactions and 6 genes.

1. quinone reductase (rxn05747_c0), EC 7.1.1.2, 1.6.5.3
   H+ + NADH + Menaquinone 7 -> NAD + mql7  (cytosol)
   Genes: HFBJIN_11105

2. NADH:ubiquinone oxidoreductase (rxn06108_c0), EC 7.1.1.2, 1.6.5.3
   H+ + NADH + Q -> NAD + QH2  (cytosol)
   Genes: (HFBJIN_15510 and HFBJIN_15515 and HFBJIN_15520 and HFBJIN_15540 and HFBJIN_20885) or HFBJIN_11105

3. NADH dehydrogenase (ubiquinone-8 & 3 protons) (periplasm) (rxn08972_c0), EC 7.1.1.2, 1.6.5.3
   5 H+ [cytosol] + NADH [cytosol] + Ubiquinone-8 [cytosol] <-> NAD [cytosol] + 4 H+ [extracellular space] + Ubiquinol-8 [cytosol]
   Genes: HFBJIN_11105

4. dihydronicotinamide adenine dinucleotide-coenzyme Q reductase (rxn08975_c0), EC 7.1.1.2, 1.6.5.3
   H+ + NADH + Ubiquinone-8 -> NAD + Ubiquinol-8  (cytosol)
   Genes: HFBJIN_11105

5. Complex I dehydrogenase (rxn09523_c0), EC 7.1.1.2, 1.6.5.3
   H+ + NADH + Ubiquinone-6 -> NAD + Ubiquinol-6  (cytosol)
   Genes: HFBJIN_11105

6. NADH dehydrogenase (menaquinone-7 & 4 protons) (rxn13727_c0), EC 7.1.1.2, 1.6.5.3
   5 H+ [cytosol] + NADH [cytosol] + Menaquinone 7 [cytosol] -> NAD [cytosol] + 4 H+ [extracellular space] + mql7 [cytosol]
   Genes: HFBJIN_11105

7. NADH dehydrogenase (methylmenaquinone-7 & 4 protons) (rxn13729_c0), EC 7.1.1.2, 1.6.5.3
   5 H+ [cytosol] + NADH [cytosol] + methylmenaquinone 7 [cytosol] <-> NAD [cytosol] + 4 H+ [extracellular space] + methymenaquinol 7 [cytosol]
   Genes: HFBJIN_11105

8. NADH dehydrogenase (menaquinone-8 & 0 protons) (rxn08971_c0), EC 7.1.1.2, 1.6.5.3
   H+ + NADH + Menaquinone 8 -> NAD + Menaquinol 8  (cytosol)
   Genes: HFBJIN_11105

9. NADH dehydrogenase (menaquinone-8 & 3 protons) (periplasm) (rxn08973_c0), EC 7.1.1.2, 1.6.5.3
   NAD [cytosol] + 3 H+ [extracellular space] + Menaquinol 8 [cytosol] -> 4 H+ [cytosol] + NADH [cytosol] + Menaquinone 8 [cytosol]
   Genes: HFBJIN_11105

10. NADH dehydrogenase (menaquinone-8 & 2 protons) (rxn10123_c0), EC 7.1.1.2, 1.6.5.3
   3 H+ [cytosol] + NADH [cytosol] + Menaquinone 8 [cytosol] -> NAD [cytosol] + 2 H+ [extracellular space] + Menaquinol 8 [cytosol]
   Genes: HFBJIN_11105

11. NADH dehydrogenase (demethylmenaquinone-8 & 3 protons) (periplasm) (rxn08974_c0), EC 7.1.1.2, 1.6.5.3
   NAD [cytosol] + 3 H+ [extracellular space] + 2-Demethylmenaquinol 8 [cytosol] -> 4 H+ [cytosol] + NADH [cytosol] + 2-Demethylmenaquinone 8 [cytosol]
   Genes: HFBJIN_11105

12. quinone reductase (rxn08976_c0), EC 7.1.1.2, 1.6.5.3
   H+ + NADH + 2-Demethylmenaquinone 8 -> NAD + 2-Demethylmenaquinol 8  (cytosol)
   Genes: HFBJIN_11105

13. NADH dehydrogenase (demethylmenaquinone-8 & 2.8 protons) (rxn10124_c0), EC 7.1.1.2, 1.6.5.3
   3.8 H+ [cytosol] + NADH [cytosol] + 2-Demethylmenaquinone 8 [cytosol] -> NAD [cytosol] + 2.8 H+ [extracellular space] + 2-Demethylmenaquinol 8 [cytosol]
   Genes: HFBJIN_11105

Genes: HFBJIN_11105, HFBJIN_15510, HFBJIN_15515, HFBJIN_15520, HFBJIN_15540, HFBJIN_20885